One subsystem of 53345.74 (emmamglass/Bacterial_Pathogens_GENRE_Database), a genome-scale metabolic model of Enterococcus durans: 17 reactions and 23 genes.
The model file names no subsystems; reactions are grouped by the subsystem or pathway that their identifiers have in BiGG, VMH, KEGG or MetaCyc, so a group may be only a fragment of its pathway.
Gene identifiers with a prefix, such as edu:LIU_02910, appear to be sequence matches in KEGG and can belong to other species.

1. Succinate-Semialdehyde Dehydrogenase (Nad(P)+), EC 1.2.1.16, 1.2.1.79
   4-Oxobutanoate + H2O + NADP <=> NADPH + Succinate + 2 H+  (cytosol)
   Genes: edu:LIU_02910

2. Succinate-semialdehyde dehydrogenase, EC 1.2.1.16, 1.2.1.24
   H2O + NAD + 4-Oxobutanoate <=> NADH + Succinate + 2 H+  (cytosol)
   Genes: edu:LIU_02910

3. Aspartate Racemase, EC 5.1.1.13
   L-Aspartate <=> D-Aspartate  (cytosol)
   Genes: edu:LIU_09535

4. ALT, EC 2.6.1.2
   2-Oxoglutarate + L-Alanine <=> Pyruvate + L-Glutamate  (cytosol)
   Genes: edu:LIU_06830

5. Glucosamine--Fructose-6-Phosphate Aminotransferase (Isomerizing), EC 2.6.1.16
   D-fructose-6-phosphate + L-Glutamine <=> D-Glucosamine phosphate + L-Glutamate  (cytosol)
   Genes: edu:LIU_09480 or pit:PIN17_A1330 or lfb:C1X05_09295

6. Glutamate Dehydrogenase 2, EC 1.4.1.3, 1.4.1.4
   H2O + NADP + L-Glutamate <=> NADPH + NH3 + 2-Oxoglutarate + H+  (cytosol)
   Genes: edu:LIU_10070 or dms:E8L03_11935

7. GOGAT, EC 1.4.1.13
   NADP + 2 L-Glutamate <=> NADPH + 2-Oxoglutarate + L-Glutamine + H+  (cytosol)
   Genes: dms:E8L03_11935

8. 2-oxoglutarate-glutamate aminotransferase, EC 2.6.1.1
   2-Oxoglutarate + L-Aspartate <=> L-Glutamate + Oxaloacetate  (cytosol)
   Genes: pfu:PF0522

9. GLUDC, EC 4.1.1.15
   L-Glutamate + H+ => GABA + CO2  (cytosol)
   Genes: vni:VIBNI_A2557

10. Glutamate-Ammonia Ligase, EC 6.3.1.2
   ATP + NH3 + L-Glutamate => ADP + Phosphate + L-Glutamine + H+  (cytosol)
   Genes: edu:LIU_11795

11. AS, EC 6.3.5.4
   H2O + ATP + L-Aspartate + L-Glutamine => L-Asparagine + PPi + AMP + L-Glutamate + 2 H+  (cytosol)
   Genes: edu:LIU_09985

12. ASNN, EC 3.5.1.1, 3.5.1.38
   H2O + L-Asparagine => NH3 + L-Aspartate  (cytosol)
   Genes: edu:LIU_11925 or lec:LGMK_02530 or ftn:FTN_0588

13. ARGSS, EC 6.3.4.5
   ATP + L-Aspartate + Citrulline => PPi + AMP + 2 H+ + L-Argininosuccinate  (cytosol)
   Genes: edu:LIU_01615

14. 2-(Nomega-L-arginino)succinate arginine-lyase (fumarate-forming), EC 4.3.2.1
   L-Argininosuccinate <=> L-Arginine + Fumarate  (cytosol)
   Genes: edu:LIU_01610

15. L-ASPARTATE-OXIDASE-RXN, EC 1.4.3.16, 1.4.3.2
   H2O + O2 + L-Aspartate => NH3 + H2O2 + Oxaloacetate  (cytosol)
   Genes: mps:MPTP_0899

16. L-Asparagine:2-oxo-acid aminotransferase, EC 2.6.1.14
   L-Asparagine + 2-Oxo acid <=> 2-Oxosuccinamate + L-Amino acid  (cytosol)
   Genes: edu:LIU_10430

17. GLUN, EC 3.5.1.2, 3.5.1.38, 6.3.5.4
   H2O + L-Glutamine => NH3 + L-Glutamate  (cytosol)
   Genes: edu:LIU_07805 or haxi:HAALTHF_04080n or nfn:NFRAN_0026 or edu:LIU_07810

Genes: edu:LIU_09535, edu:LIU_06830, edu:LIU_01610, edu:LIU_09985, edu:LIU_09480, pit:PIN17_A1330, lfb:C1X05_09295, edu:LIU_07805, haxi:HAALTHF_04080n, nfn:NFRAN_0026, edu:LIU_07810, edu:LIU_10070, dms:E8L03_11935, edu:LIU_01615, vni:VIBNI_A2557, edu:LIU_11925, lec:LGMK_02530, ftn:FTN_0588, edu:LIU_11795, edu:LIU_10430, edu:LIU_02910, pfu:PF0522, mps:MPTP_0899

Subsystem: Alanine, aspartate and glutamate metabolism